Pathway: Carbon metabolism - Rhizobium ruizarguesonis
KEGG pathway rrg01200
Organism: Rhizobium ruizarguesonis (Prokaryotes > Bacteria > Alphaproteobacteria > Rhizobium)
Projected from a reference pathway through KEGG orthologs, so not all of it need apply to this organism.
Class: Pathway map

Carbon metabolism is the most basic aspect of life. This map presents an overall view of central carbon metabolism, where the number of carbons is shown for each compound denoted by a circle, excluding a cofactor (CoA, CoM, THF, or THMPT) that is replaced by an asterisk. The map contains carbon utilization pathways of glycolysis (map00010), pentose phosphate pathway (map00030), and citrate cycle (map00020), and six known carbon fixation pathways (map00710 and map00720) as well as some pathways of methane metabolism (map00680). The six carbon fixation pathways are: (1) reductive pentose phosphate cycle (Calvin cycle) in plants and cyanobacteria that perform oxygenic photosynthesis, (2) reductive citrate cycle in photosynthetic green sulfur bacteria and some chemolithoautotrophs, (3) 3-hydroxypropionate bi-cycle in photosynthetic green nonsulfur bacteria, two variants of 4-hydroxybutyrate pathways in Crenarchaeota called (4) hydroxypropionate-hydroxybutyrate cycle and (5) dicarboxylate-hydroxybutyrate cycle, and (6) reductive acetyl-CoA pathway in methanogenic bacteria.

## Pentose phosphate pathway (Pentose phosphate cycle) (module M00004, complete in this genome)
1. beta-D-Glucose 6-phosphate => D-Glucono-1,5-lactone 6-phosphate. beta-D-Glucose 6-phosphate + NADP+ <=> D-Glucono-1,5-lactone 6-phosphate + NADPH + H+ (R02736, EC 1.1.1.363, 1.1.1.49). Catalysed by glucose-6-phosphate 1-dehydrogenase: zwf (J3P73_04360), J3P73_07375, zwf (J3P73_26865). Alternatively: beta-D-Glucose 6-phosphate + NAD+ <=> D-Glucono-1,5-lactone 6-phosphate + NADH + H+ (R10907, EC 1.1.1.363). Catalysed by glucose-6-phosphate 1-dehydrogenase: zwf, J3P73_07375.
2. D-Glucono-1,5-lactone 6-phosphate => 6-Phospho-D-gluconate. D-Glucono-1,5-lactone 6-phosphate + H2O <=> 6-Phospho-D-gluconate (R02035, EC 3.1.1.31). Catalysed by 6-phosphogluconolactonase: pgl (J3P73_04355).
3. 6-Phospho-D-gluconate => D-Ribulose 5-phosphate. 6-Phospho-D-gluconate + NADP+ <=> D-Ribulose 5-phosphate + CO2 + NADPH + H+ (R01528, EC 1.1.1.44). Catalysed by 6-phosphogluconate dehydrogenase: gndA (J3P73_14320), gnd (J3P73_20640). Alternatively: 6-Phospho-D-gluconate + NAD+ <=> D-Ribulose 5-phosphate + CO2 + NADH + H+ (R10221, EC 1.1.1.343). Catalysed by 6-phosphogluconate dehydrogenase: gndA, gnd.
4. D-Ribulose 5-phosphate <=> D-Xylulose 5-phosphate (R01529, EC 5.1.3.1). Catalysed by ribulose-phosphate 3-epimerase: J3P73_13230, J3P73_24660.
5. From the product of step 3: D-Ribulose 5-phosphate <=> D-Ribose 5-phosphate. D-Ribose 5-phosphate <=> D-Ribulose 5-phosphate (R01056, EC 5.3.1.6). Catalysed by ribose 5-phosphate isomerase A: rpiA (J3P73_13730); ribose 5-phosphate isomerase B: rpiB (J3P73_12920).
6. D-Ribose 5-phosphate + D-Xylulose 5-phosphate <=> Sedoheptulose 7-phosphate + D-Glyceraldehyde 3-phosphate. Sedoheptulose 7-phosphate + D-Glyceraldehyde 3-phosphate <=> D-Ribose 5-phosphate + D-Xylulose 5-phosphate (R01641, EC 2.2.1.1). Catalysed by transketolase: J3P73_04775, J3P73_13865, J3P73_13870, tkt (J3P73_20685), tkt (J3P73_34185).
7. Sedoheptulose 7-phosphate + D-Glyceraldehyde 3-phosphate <=> D-Erythrose 4-phosphate + D-Fructose 6-phosphate (R08575, EC 2.2.1.2). Catalysed by transaldolase: tal (J3P73_21750).
8. D-Erythrose 4-phosphate + D-Xylulose 5-phosphate <=> D-Fructose 6-phosphate + D-Glyceraldehyde 3-phosphate. D-Fructose 6-phosphate + D-Glyceraldehyde 3-phosphate <=> D-Erythrose 4-phosphate + D-Xylulose 5-phosphate (R01067, EC 2.2.1.1). Catalysed by transketolase: J3P73_04775, J3P73_13865, J3P73_13870, tkt.
9. D-Fructose 6-phosphate <=> alpha-D-Glucose 6-phosphate. alpha-D-Glucose 6-phosphate <=> D-Fructose 6-phosphate (R13199, EC 5.3.1.9). Catalysed by glucose-6-phosphate isomerase: pgi (J3P73_02875).
10. alpha-D-Glucose 6-phosphate <=> beta-D-Glucose 6-phosphate (R02739, EC 5.3.1.9). Catalysed by glucose-6-phosphate isomerase: pgi.

## Citrate cycle (TCA cycle, Krebs cycle) (module M00009, complete in this genome)
1. Acetyl-CoA + Oxaloacetate <=> Citrate. Citrate + CoA <=> Acetyl-CoA + H2O + Oxaloacetate (R00351, EC 2.3.3.1). Catalysed by citrate synthase: gltA (J3P73_11475), J3P73_12735, J3P73_12740.
2. Citrate => Isocitrate. Citrate <=> cis-Aconitate + H2O (R01325, EC 4.2.1.3). Catalysed by aconitate hydratase: acnA (J3P73_23430). Then: Isocitrate <=> cis-Aconitate + H2O (R01900, EC 4.2.1.3). Catalysed by aconitate hydratase: acnA. Alternatively: Citrate <=> Isocitrate (R01324, EC 4.2.1.3). Catalysed by aconitate hydratase: acnA.
3. Isocitrate => 2-Oxoglutarate. Isocitrate + NADP+ <=> Oxalosuccinate + NADPH + H+ (R01899, EC 1.1.1.42). Catalysed by isocitrate dehydrogenase: J3P73_13420, J3P73_35190. Then: Oxalosuccinate <=> 2-Oxoglutarate + CO2 (R00268, EC 1.1.1.42). Catalysed by isocitrate dehydrogenase: J3P73_13420, J3P73_35190. Alternatively: Isocitrate + NADP+ <=> 2-Oxoglutarate + CO2 + NADPH + H+ (R00267, EC 1.1.1.42). Catalysed by isocitrate dehydrogenase: J3P73_13420, J3P73_35190.
4. 2-Oxoglutarate + Enzyme N6-(lipoyl)lysine => [Dihydrolipoyllysine-residue succinyltransferase] S-succinyldihydrolipoyllysine. 2-Oxoglutarate + Thiamin diphosphate <=> 3-Carboxy-1-hydroxypropyl-ThPP + CO2 (R00621, EC 1.2.4.2). Catalysed by 2-oxoglutarate dehydrogenase E1 component: J3P73_22955. Then: 3-Carboxy-1-hydroxypropyl-ThPP + Enzyme N6-(lipoyl)lysine <=> [Dihydrolipoyllysine-residue succinyltransferase] S-succinyldihydrolipoyllysine + Thiamin diphosphate (R03316, EC 1.2.4.2). Catalysed by 2-oxoglutarate dehydrogenase E1 component: J3P73_22955. Alternatively: 2-Oxoglutarate + Enzyme N6-(lipoyl)lysine <=> [Dihydrolipoyllysine-residue succinyltransferase] S-succinyldihydrolipoyllysine + CO2 (R01700, EC 1.2.4.2). Catalysed by 2-oxoglutarate dehydrogenase E1 component: J3P73_22955.
5. [Dihydrolipoyllysine-residue succinyltransferase] S-succinyldihydrolipoyllysine => Succinyl-CoA + Enzyme N6-(dihydrolipoyl)lysine. Succinyl-CoA + Enzyme N6-(dihydrolipoyl)lysine <=> CoA + [Dihydrolipoyllysine-residue succinyltransferase] S-succinyldihydrolipoyllysine (R02570, EC 2.3.1.61). Catalysed by 2-oxoglutarate dehydrogenase E2 component (dihydrolipoamide succinyltransferase): odhB (J3P73_22945).
6. Enzyme N6-(dihydrolipoyl)lysine => Enzyme N6-(lipoyl)lysine. Enzyme N6-(dihydrolipoyl)lysine + NAD+ <=> Enzyme N6-(lipoyl)lysine + NADH + H+ (R07618, EC 1.8.1.4). Catalysed by dihydrolipoyl dehydrogenase: lpdA (J3P73_11535), J3P73_22925, lpdA (J3P73_32155).
7. Succinyl-CoA <=> Succinate. ATP + Succinate + CoA <=> ADP + Orthophosphate + Succinyl-CoA (R00405, EC 6.2.1.5). Catalysed by succinyl-CoA synthetase alpha subunit: sucD (J3P73_22960); succinyl-CoA synthetase beta subunit: sucC (J3P73_22970).
8. Succinate <=> Fumarate. Quinone + Succinate <=> Hydroquinone + Fumarate (R02164, EC 1.3.5.1). Catalysed by succinate dehydrogenase flavoprotein subunit: J3P73_22995; succinate dehydrogenase iron-sulfur subunit: J3P73_22990; succinate dehydrogenase cytochrome b subunit: sdhC (J3P73_23005); succinate dehydrogenase membrane anchor subunit: sdhD (J3P73_23000).
9. Fumarate <=> (S)-Malate. (S)-Malate <=> Fumarate + H2O (R01082, EC 4.2.1.2). Catalysed by fumarate hydratase, class I: J3P73_13760; fumarate hydratase, class II: fumC (J3P73_13750).
10. (S)-Malate <=> Oxaloacetate. (S)-Malate + NAD+ <=> Oxaloacetate + NADH + H+ (R00342, EC 1.1.1.37). Catalysed by malate dehydrogenase: mdh (J3P73_22975).

## Glycolysis, core module involving three-carbon compounds (module M00002, complete in this genome)
1. Glycerone phosphate <=> D-Glyceraldehyde 3-phosphate. D-Glyceraldehyde 3-phosphate <=> Glycerone phosphate (R01015, EC 5.3.1.1). Catalysed by triosephosphate isomerase (TIM): J3P73_12760.
2. D-Glyceraldehyde 3-phosphate <=> 3-Phospho-D-glyceroyl phosphate. D-Glyceraldehyde 3-phosphate + Orthophosphate + NAD+ <=> 3-Phospho-D-glyceroyl phosphate + NADH + H+ (R01061, EC 1.2.1.12). Catalysed by glyceraldehyde 3-phosphate dehydrogenase (phosphorylating): gap (J3P73_20690).
3. 3-Phospho-D-glyceroyl phosphate <=> 3-Phospho-D-glycerate. ATP + 3-Phospho-D-glycerate <=> ADP + 3-Phospho-D-glyceroyl phosphate (R01512, EC 2.7.2.3). Catalysed by phosphoglycerate kinase: J3P73_20710.
4. 3-Phospho-D-glycerate <=> 2-Phospho-D-glycerate. 2-Phospho-D-glycerate <=> 3-Phospho-D-glycerate (R01518, EC 5.4.2.11). Catalysed by 2,3-bisphosphoglycerate-dependent phosphoglycerate mutase: J3P73_01140, J3P73_13595.
5. 2-Phospho-D-glycerate <=> Phosphoenolpyruvate. 2-Phospho-D-glycerate <=> Phosphoenolpyruvate + H2O (R00658, EC 4.2.1.11). Catalysed by enolase 1/2/3: eno (J3P73_11500).
6. Phosphoenolpyruvate => Pyruvate. ATP + Pyruvate <=> ADP + Phosphoenolpyruvate (R00200, EC 2.7.1.40). Catalysed by pyruvate kinase: pyk (J3P73_20985).

## Glyoxylate cycle (module M00012, complete in this genome)
1. Acetyl-CoA + Oxaloacetate <=> Citrate. Reaction R00351 (gltA, J3P73_12735, J3P73_12740), as in step 1 of module M00009.
2. Citrate => cis-Aconitate. Reaction R01325 (acnA), as in step 2 of module M00009.
3. cis-Aconitate => Isocitrate. Reaction R01900 (acnA), as in step 2 of module M00009.
4. Isocitrate => Glyoxylate. Isocitrate <=> Succinate + Glyoxylate (R00479, EC 4.1.3.1). Catalysed by isocitrate/methylisocitrate lyase: aceA (J3P73_04410).
5. Acetyl-CoA + Glyoxylate <=> (S)-Malate. (S)-Malate + CoA <=> Acetyl-CoA + H2O + Glyoxylate (R00472, EC 2.3.3.9). Catalysed by malate synthase: J3P73_00275.
6. (S)-Malate <=> Oxaloacetate. Reaction R00342 (mdh), as in step 10 of module M00009.

## Entner-Doudoroff pathway, glucose-6P => glyceraldehyde-3P + pyruvate (module M00008, complete in this genome)
1. beta-D-Glucose 6-phosphate => D-Glucono-1,5-lactone 6-phosphate. Reaction R02736 (zwf, J3P73_07375), as in step 1 of module M00004.
2. D-Glucono-1,5-lactone 6-phosphate => 6-Phospho-D-gluconate. Reaction R02035 (pgl), as in step 2 of module M00004.
3. 6-Phospho-D-gluconate => 2-Dehydro-3-deoxy-6-phospho-D-gluconate. 6-Phospho-D-gluconate <=> 2-Dehydro-3-deoxy-6-phospho-D-gluconate + H2O (R02036, EC 4.2.1.12). Catalysed by phosphogluconate dehydratase: edd (J3P73_04350).
4. 2-Dehydro-3-deoxy-6-phospho-D-gluconate <=> D-Glyceraldehyde 3-phosphate + Pyruvate (R05605, EC 4.1.2.14). Catalysed by 2-dehydro-3-deoxyphosphogluconate aldolase / (4S)-4-hydroxy-2-oxoglutarate aldolase: J3P73_21530.

## Glycine cleavage system (module M00621, complete in this genome)
1. Glycine + Lipoylprotein <=> [Protein]-S8-aminomethyldihydrolipoyllysine + CO2 (R03425, EC 1.4.4.2). Catalysed by glycine cleavage system P protein (glycine dehydrogenase): gcvP (J3P73_13075).
2. [Protein]-S8-aminomethyldihydrolipoyllysine + Tetrahydrofolate <=> Dihydrolipoylprotein + 5,10-Methylenetetrahydrofolate + Ammonia (R04125, EC 2.1.2.10). Catalysed by glycine cleavage system T protein (aminomethyltransferase): gcvT (J3P73_13065), J3P73_30850, J3P73_30910.
3. Dihydrolipoylprotein => Lipoylprotein. Dihydrolipoylprotein + NAD+ <=> Lipoylprotein + NADH + H+ (R03815, EC 1.8.1.4). Catalysed by dihydrolipoyl dehydrogenase: lpdA, J3P73_22925.
4. From the substrate of step 2: Glycine + Tetrahydrofolate => Ammonia + 5,10-Methylenetetrahydrofolate. Glycine + Tetrahydrofolate + NAD+ <=> 5,10-Methylenetetrahydrofolate + Ammonia + CO2 + NADH + H+ (R01221, EC 1.4.1.27). Catalysed by glycine cleavage system P protein (glycine dehydrogenase): gcvP; dihydrolipoyl dehydrogenase: lpdA, J3P73_22925; glycine cleavage system T protein (aminomethyltransferase): gcvT, J3P73_30850, J3P73_30910; glycine cleavage system H protein: gcvH (J3P73_13070).

## Serine biosynthesis, glycerate-3P => serine (module M00020, complete in this genome)
1. 3-Phospho-D-glycerate => 3-Phosphonooxypyruvate. 3-Phospho-D-glycerate + NAD+ <=> 3-Phosphonooxypyruvate + NADH + H+ (R01513, EC 1.1.1.95). Catalysed by D-3-phosphoglycerate dehydrogenase / 2-oxoglutarate reductase: J3P73_20450, J3P73_26935.
2. 3-Phosphonooxypyruvate => O-Phospho-L-serine. O-Phospho-L-serine + 2-Oxoglutarate <=> 3-Phosphonooxypyruvate + L-Glutamate (R04173, EC 2.6.1.52). Catalysed by phosphoserine aminotransferase: J3P73_20455.
3. O-Phospho-L-serine => L-Serine. O-Phospho-L-serine + H2O <=> L-Serine + Orthophosphate (R00582, EC 3.1.3.3). Catalysed by phosphoserine phosphatase: serB (J3P73_16605).

## Propanoyl-CoA metabolism, propanoyl-CoA => succinyl-CoA (module M00741, complete in this genome)
1. Propanoyl-CoA => (S)-Methylmalonyl-CoA. ATP + Propanoyl-CoA + HCO3- <=> ADP + Orthophosphate + (S)-Methylmalonyl-CoA (R01859, EC 6.4.1.3). Catalysed by propionyl-CoA carboxylase alpha subunit: J3P73_12985; propionyl-CoA carboxylase beta subunit: J3P73_13020; acetyl-CoA/propionyl-CoA/long-chain acyl-CoA carboxylase, biotin carboxylase, biotin carboxyl carrier protein: J3P73_34810.
2. (S)-Methylmalonyl-CoA => (R)-Methylmalonyl-CoA. (R)-Methylmalonyl-CoA <=> (S)-Methylmalonyl-CoA (R02765, EC 5.1.99.1). Catalysed by methylmalonyl-CoA/ethylmalonyl-CoA epimerase: mce (J3P73_09615).
3. (R)-Methylmalonyl-CoA <=> Succinyl-CoA (R00833, EC 5.4.99.2). Catalysed by methylmalonyl-CoA mutase: scpA (J3P73_32535).

## Cysteine biosynthesis, serine => cysteine (module M00021, complete in this genome)
1. L-Serine => O-Acetyl-L-serine. L-Serine + Acetyl-CoA <=> O-Acetyl-L-serine + CoA (R00586, EC 2.3.1.30). Catalysed by serine O-acetyltransferase: cysE (J3P73_11335), cysE (J3P73_21475), cysE (J3P73_26415).
2. O-Acetyl-L-serine + Hydrogen sulfide => L-Cysteine. O-Acetyl-L-serine + Hydrogen sulfide <=> L-Cysteine + Acetate (R00897, EC 2.5.1.47). Catalysed by cysteine synthase: cysK (J3P73_01990), J3P73_10515.

## CAM (Crassulacean acid metabolism), light (module M00169, complete in this genome)
1. (S)-Malate <=> Pyruvate + CO2. (S)-Malate + NADP+ <=> Pyruvate + CO2 + NADPH + H+ (R00216, EC 1.1.1.40). Catalysed by malate dehydrogenase (oxaloacetate-decarboxylating)(NADP+): J3P73_02330, J3P73_13630.
2. Pyruvate => Phosphoenolpyruvate. ATP + Pyruvate + Orthophosphate <=> AMP + Phosphoenolpyruvate + Diphosphate (R00206, EC 2.7.9.1). Catalysed by pyruvate, orthophosphate dikinase: J3P73_06100.

## Reductive pentose phosphate cycle (Calvin cycle) (module M00165, partly present)
1. CO2 + D-Ribulose 1,5-bisphosphate => 3-Phospho-D-glycerate. Reaction R00024. No gene is listed for this step.
2. 3-Phospho-D-glycerate <=> 3-Phospho-D-glyceroyl phosphate. Reaction R01512 (J3P73_20710), as in step 3 of module M00002.
3. 3-Phospho-D-glyceroyl phosphate <=> D-Glyceraldehyde 3-phosphate. Reaction R01061 (gap), as in step 2 of module M00002.
4. D-Glyceraldehyde 3-phosphate <=> Glycerone phosphate. Reaction R01015 (J3P73_12760), as in step 1 of module M00002.
5. D-Glyceraldehyde 3-phosphate + Glycerone phosphate <=> D-Fructose 1,6-bisphosphate. D-Fructose 1,6-bisphosphate <=> Glycerone phosphate + D-Glyceraldehyde 3-phosphate (R01068, EC 4.1.2.13). Catalysed by fructose-bisphosphate aldolase, class I: J3P73_20715; fructose-bisphosphate aldolase, class II: J3P73_24940; fructose-bisphosphate aldolase, class I: J3P73_24630.
6. D-Fructose 1,6-bisphosphate => D-Fructose 6-phosphate. Reaction R00762. No gene is listed for this step.
7. D-Fructose 6-phosphate + D-Glyceraldehyde 3-phosphate <=> D-Erythrose 4-phosphate + D-Xylulose 5-phosphate. Reaction R01067 (J3P73_04775, J3P73_13865, J3P73_13870, tkt), as in step 8 of module M00004.
8. D-Erythrose 4-phosphate + Glycerone phosphate => Sedoheptulose 1,7-bisphosphate. Sedoheptulose 1,7-bisphosphate <=> Glycerone phosphate + D-Erythrose 4-phosphate (R01829, EC 4.1.2.13). Catalysed by fructose-bisphosphate aldolase, class I: J3P73_20715; fructose-bisphosphate aldolase, class II: J3P73_24940; fructose-bisphosphate aldolase, class I: J3P73_24630.
9. From the product of step 7: D-Erythrose 4-phosphate + D-Fructose 6-phosphate <=> Sedoheptulose 7-phosphate + D-Glyceraldehyde 3-phosphate. Reaction R08575 (tal), as in step 7 of module M00004.
10. From the product of step 8: Sedoheptulose 1,7-bisphosphate => Sedoheptulose 7-phosphate. Reaction R01845. No gene is listed for this step.
11. Sedoheptulose 7-phosphate + D-Glyceraldehyde 3-phosphate <=> D-Ribose 5-phosphate + D-Xylulose 5-phosphate. Reaction R01641 (J3P73_04775, J3P73_13865, J3P73_13870, tkt), as in step 6 of module M00004.
12. D-Ribose 5-phosphate <=> D-Ribulose 5-phosphate. Reaction R01056 (rpiA, rpiB), as in step 5 of module M00004.
13. From the product of step 11: D-Xylulose 5-phosphate <=> D-Ribulose 5-phosphate. Reaction R01529 (J3P73_13230, J3P73_24660), as in step 4 of module M00004.
14. D-Ribulose 5-phosphate => D-Ribulose 1,5-bisphosphate. Reaction R01523. No gene is listed for this step.

## Further reactions
- Acetyl-CoA => Malonyl-CoA. ATP + Acetyl-CoA + HCO3- <=> ADP + Orthophosphate + Malonyl-CoA (R00742, EC 6.4.1.2). Catalysed by acetyl-CoA carboxylase, biotin carboxylase subunit: accC (J3P73_11115), J3P73_34030; acetyl-CoA carboxylase carboxyl transferase subunit alpha: J3P73_22560; acetyl-CoA carboxylase carboxyl transferase subunit beta: J3P73_00120; acetyl-CoA carboxylase biotin carboxyl carrier protein: J3P73_11120, J3P73_34035; acetyl-CoA/propionyl-CoA/long-chain acyl-CoA carboxylase, biotin carboxylase, biotin carboxyl carrier protein: J3P73_34810.
- 3-Hydroxypropionyl-CoA => Propenoyl-CoA. 3-Hydroxypropionyl-CoA <=> Propenoyl-CoA + H2O (R03045, EC 4.2.1.17). Catalysed by 3-hydroxyacyl-CoA dehydrogenase / enoyl-CoA hydratase / 3-hydroxybutyryl-CoA epimerase: J3P73_03545.
- Crotonoyl-CoA <=> (S)-3-Hydroxybutanoyl-CoA. (S)-3-Hydroxybutanoyl-CoA <=> Crotonoyl-CoA + H2O (R03026, EC 4.2.1.150, 4.2.1.17). Catalysed by short-chain-enoyl-CoA hydratase: J3P73_10185; 3-hydroxyacyl-CoA dehydrogenase / enoyl-CoA hydratase / 3-hydroxybutyryl-CoA epimerase: J3P73_03545.
- (S)-3-Hydroxybutanoyl-CoA <=> Acetoacetyl-CoA. (S)-3-Hydroxybutanoyl-CoA + NAD+ <=> Acetoacetyl-CoA + NADH + H+ (R01975, EC 1.1.1.35). Catalysed by 3-hydroxyacyl-CoA dehydrogenase / enoyl-CoA hydratase / 3-hydroxybutyryl-CoA epimerase: J3P73_03545.
- Acetoacetyl-CoA <=> Acetyl-CoA. 2 Acetyl-CoA <=> CoA + Acetoacetyl-CoA (R00238, EC 2.3.1.9). Catalysed by acetyl-CoA C-acetyltransferase: J3P73_03535, J3P73_23870, J3P73_25415, J3P73_32130.
- Acetoacetyl-CoA <=> (R)-3-Hydroxybutanoyl-CoA. (R)-3-Hydroxybutanoyl-CoA + NADP+ <=> Acetoacetyl-CoA + NADPH + H+ (R01977, EC 1.1.1.36). Catalysed by acetoacetyl-CoA reductase: J3P73_23865.
- (2S)-Ethylmalonyl-CoA <=> (2R)-Ethylmalonyl-CoA (R09979, EC 5.1.99.1). Catalysed by methylmalonyl-CoA/ethylmalonyl-CoA epimerase: mce.
- Pyruvate => Oxaloacetate. ATP + Pyruvate + HCO3- <=> ADP + Orthophosphate + Oxaloacetate (R00344, EC 6.4.1.1). Catalysed by pyruvate carboxylase: pyc (J3P73_23955).
- alpha-D-Glucose => alpha-D-Glucose 6-phosphate. ATP + alpha-D-Glucose <=> ADP + alpha-D-Glucose 6-phosphate (R01786, EC 2.7.1.2). Catalysed by glucokinase: J3P73_01155; glucokinase: J3P73_24665.
- Hydrogen peroxide => Oxygen. 2 Hydrogen peroxide <=> Oxygen + 2 H2O (R00009, EC 1.11.1.6). Catalysed by catalase: J3P73_10710.
- Glycine => L-Serine. 5,10-Methylenetetrahydrofolate + Glycine + H2O <=> Tetrahydrofolate + L-Serine (R00945, EC 2.1.2.1). Catalysed by glycine hydroxymethyltransferase: J3P73_09060.
- D-Glycerate => 2-Phospho-D-glycerate. D-Glycerate + ATP <=> 2-Phospho-D-glycerate + ADP (R08572, EC 2.7.1.165). Catalysed by glycerate 2-kinase: J3P73_10655.
- Acetate <=> Acetyl phosphate. ATP + Acetate <=> ADP + Acetyl phosphate (R00315, EC 2.7.2.1). Catalysed by acetate kinase: J3P73_20375.
- Acetate => Acetyl-CoA. ATP + Acetate + CoA <=> AMP + Diphosphate + Acetyl-CoA (R00235, EC 6.2.1.1). Catalysed by acetyl-CoA synthetase: J3P73_22270, acs (J3P73_24470).
- Formate + Tetrahydrofolate => 10-Formyltetrahydrofolate. Tetrahydrofolate + Formate + ATP <=> ADP + Orthophosphate + 10-Formyltetrahydrofolate (R00943, EC 6.3.4.3). Catalysed by formate--tetrahydrofolate ligase: J3P73_18180.
- 10-Formyltetrahydrofolate => 5,10-Methenyltetrahydrofolate. 5,10-Methenyltetrahydrofolate + H2O <=> 10-Formyltetrahydrofolate + H+ (R01655, EC 3.5.4.9). Catalysed by methylenetetrahydrofolate dehydrogenase (NADP+) / methenyltetrahydrofolate cyclohydrolase: folD (J3P73_04310).
- 5,10-Methenyltetrahydrofolate => 5,10-Methylenetetrahydrofolate. 5,10-Methylenetetrahydrofolate + NADP+ <=> 5,10-Methenyltetrahydrofolate + NADPH (R01220, EC 1.5.1.5). Catalysed by methylenetetrahydrofolate dehydrogenase (NADP+) / methenyltetrahydrofolate cyclohydrolase: folD.
- 5,10-Methylenetetrahydrofolate => 5-Methyltetrahydrofolate. 5-Methyltetrahydrofolate + NAD+ <=> 5,10-Methylenetetrahydrofolate + NADH + H+ (R07168, EC 1.5.1.54). Catalysed by methylenetetrahydrofolate reductase (NADH): metF (J3P73_17020).
- Propanoyl-CoA => Propenoyl-CoA. Electron-transferring flavoprotein + Propanoyl-CoA <=> Reduced electron-transferring flavoprotein + Propenoyl-CoA (R04432, EC 1.3.8.1). Catalysed by butyryl-CoA dehydrogenase: J3P73_32135.
- 3-Oxopropanoate => Acetyl-CoA. 3-Oxopropanoate + CoA + NAD+ <=> Acetyl-CoA + CO2 + NADH + H+ (R00705, EC 1.2.1.18, 1.2.1.27). Catalysed by malonate-semialdehyde dehydrogenase (acetylating) / methylmalonate-semialdehyde dehydrogenase: J3P73_04670.
- 3-Oxopropanoate => Acetyl-CoA. 3-Oxopropanoate + CoA + NADP+ <=> Acetyl-CoA + CO2 + NADPH + H+ (R00706, EC 1.2.1.18). Catalysed by malonate-semialdehyde dehydrogenase (acetylating) / methylmalonate-semialdehyde dehydrogenase: J3P73_04670.
- 2-Dehydro-3-deoxy-D-gluconate => 2-Dehydro-3-deoxy-6-phospho-D-gluconate. ATP + 2-Dehydro-3-deoxy-D-gluconate <=> ADP + 2-Dehydro-3-deoxy-6-phospho-D-gluconate (R01541, EC 2.7.1.45). Catalysed by 2-dehydro-3-deoxygluconokinase: J3P73_18295.
- Oxaloacetate => Phosphoenolpyruvate. ATP + Oxaloacetate <=> ADP + Phosphoenolpyruvate + CO2 (R00341, EC 4.1.1.49). Catalysed by phosphoenolpyruvate carboxykinase (ATP): J3P73_00190.
- D-Ribose 5-phosphate <=> 5-Phospho-alpha-D-ribose 1-diphosphate. ATP + D-Ribose 5-phosphate <=> AMP + 5-Phospho-alpha-D-ribose 1-diphosphate (R01049, EC 2.7.6.1). Catalysed by ribose-phosphate pyrophosphokinase: J3P73_17865.
- (Z)-But-2-ene-1,2,3-tricarboxylate <=> (2S,3R)-3-Hydroxybutane-1,2,3-tricarboxylate. (2S,3R)-3-Hydroxybutane-1,2,3-tricarboxylate <=> (Z)-But-2-ene-1,2,3-tricarboxylate + H2O (R04425, EC 4.2.1.99). Catalysed by aconitate hydratase A / 2-methylisocitrate dehydratase: acnA.
- Pyruvate => Acetyl-CoA. Pyruvate + CoA + NAD+ <=> Acetyl-CoA + CO2 + NADH + H+ (R00209, EC 1.2.1.104). Catalysed by pyruvate dehydrogenase E1 component subunit alpha: pdhA (J3P73_11510); pyruvate dehydrogenase E1 component subunit beta: J3P73_11515; dihydrolipoyl dehydrogenase: lpdA, J3P73_22925; pyruvate dehydrogenase E2 component (dihydrolipoyllysine-residue acetyltransferase): J3P73_11520.
- Butanoyl-CoA => Crotonoyl-CoA. Butanoyl-CoA + FAD <=> FADH2 + Crotonoyl-CoA (R01175, EC 1.3.8.1). Catalysed by butyryl-CoA dehydrogenase: J3P73_32135.
- (S)-3-Hydroxybutanoyl-CoA <=> Acetoacetyl-CoA. (S)-3-Hydroxybutanoyl-CoA + NADP+ <=> Acetoacetyl-CoA + NADPH + H+ (R01976, EC 1.1.1.157). Catalysed by 3-hydroxybutyryl-CoA dehydrogenase: J3P73_22380.
- 2-Oxoglutarate => Succinyl-CoA. 2-Oxoglutarate + CoA + NAD+ <=> Succinyl-CoA + CO2 + NADH + H+ (R08549, EC 1.2.1.105). Catalysed by 2-oxoglutarate dehydrogenase E1 component: J3P73_22955; dihydrolipoyl dehydrogenase: lpdA, J3P73_22925; 2-oxoglutarate dehydrogenase E2 component (dihydrolipoamide succinyltransferase): odhB.
- alpha-D-Glucose 6-phosphate <=> beta-D-Fructose 6-phosphate (R02740, EC 5.3.1.9). Catalysed by glucose-6-phosphate isomerase: pgi.
- L-Serine => Ammonia + Pyruvate. L-Serine <=> Pyruvate + Ammonia (R00220, EC 4.3.1.17, 4.3.1.19). Catalysed by L-serine dehydratase: J3P73_12905; threonine dehydratase: J3P73_05445, ilvA (J3P73_10400), J3P73_20940, eutB (J3P73_24725); L-serine/L-threonine ammonia-lyase: J3P73_24360.
- Formate => CO2. Formate + NAD+ <=> H+ + CO2 + NADH (R00519, EC 1.17.1.9). Catalysed by formate dehydrogenase major subunit: fdhF (J3P73_22730); formate dehydrogenase iron-sulfur subunit: J3P73_22735; formate dehydrogenase subunit delta: J3P73_22720; formate dehydrogenase subunit gamma: J3P73_22740.
- D-Gluconic acid => 6-Phospho-D-gluconate. ATP + D-Gluconic acid <=> ADP + 6-Phospho-D-gluconate (R01737, EC 2.7.1.12). Catalysed by gluconokinase: J3P73_04705, J3P73_33735.
- Formaldehyde => Formate. S-Formylglutathione + H2O <=> Formate + Glutathione (R00527, EC 3.1.2.12). Catalysed by S-formylglutathione hydrolase: fghA (J3P73_26625).
- Formaldehyde => Formate. Formaldehyde + NAD+ + H2O <=> Formate + NADH + H+ (R00604, EC 1.2.1.46). Catalysed by glutathione-independent formaldehyde dehydrogenase: fdhA (J3P73_33625).
- Formaldehyde => Formate. Glutathione + Formaldehyde <=> S-(Hydroxymethyl)glutathione (R06982, EC 4.4.1.22). Catalysed by S-(hydroxymethyl)glutathione synthase: gfa (J3P73_26630).
- Formaldehyde => Formate. S-(Hydroxymethyl)glutathione + NAD+ <=> S-Formylglutathione + NADH + H+ (R06983, EC 1.1.1.284). Catalysed by S-(hydroxymethyl)glutathione dehydrogenase / alcohol dehydrogenase: J3P73_12990, J3P73_26620.
- Formamide => Formate + Ammonia. Formamide + H2O <=> Formate + Ammonia (R00524, EC 3.5.1.49). Catalysed by formamidase: J3P73_33540.
- D-Glucono-1,5-lactone => D-Gluconic acid. D-Glucono-1,5-lactone + H2O <=> D-Gluconic acid (R01519, EC 3.1.1.17). Catalysed by gluconolactonase: J3P73_21935, J3P73_25960, J3P73_33710.

## Other genes on the map
- J3P73_23090: isocitrate lyase/PEP mutase family protein [K03417; EC 4.1.3.30]

## Modules complete in this genome
- Serine biosynthesis, glycerate-3P => serine (M00020)
- Cysteine biosynthesis, serine => cysteine (M00021)
- Citrate cycle, first carbon oxidation, oxaloacetate => 2-oxoglutarate (M00010)
- Citrate cycle, second carbon oxidation, 2-oxoglutarate => oxaloacetate (M00011)
- Glyoxylate cycle (M00012)
- Glycolysis, core module involving three-carbon compounds (M00002)
- Pentose phosphate pathway (Pentose phosphate cycle) (M00004)
- PRPP biosynthesis, ribose-5P => PRPP (M00005)
- Pentose phosphate pathway, oxidative phase, glucose-6P => ribulose-5P (M00006)
- Pentose phosphate pathway, non-oxidative phase, fructose-6P => ribose-5P (M00007)
- Entner-Doudoroff pathway, glucose-6P => glyceraldehyde-3P + pyruvate (M00008)
- Citrate cycle (TCA cycle, Krebs cycle) (M00009)
- Propanoyl-CoA metabolism, propanoyl-CoA => succinyl-CoA (M00741)
- Glycine cleavage system (M00621)
- Pyruvate oxidation, pyruvate => acetyl-CoA (M00307)
- CAM (Crassulacean acid metabolism), light (M00169)
